# Pentose and glucuronate interconversions - Acinetobacter baumannii AbH12O-A2
KEGG pathway abk00040
Organism: Acinetobacter baumannii AbH12O-A2 (Prokaryotes > Bacteria > other Gammaproteobacteria > Acinetobacter)
Derived from the reference map by orthology, which does not show that the pathway is active here.
Class: Metabolism > Carbohydrate metabolism

Reactions
- UDP-glucose <=> UDP-glucuronate. UDP-glucose + H2O + 2 NAD+ <=> UDP-glucuronate + 2 NADH + 2 H+ (R00286, EC 1.1.1.22). Catalysed by UDPglucose 6-dehydrogenase: LX00_00525.
- D-Glucose 1-phosphate => UDP-glucose. UTP + D-Glucose 1-phosphate <=> Diphosphate + UDP-glucose (R00289, EC 2.7.7.9). Catalysed by UTP--glucose-1-phosphate uridylyltransferase: LX00_00520.
- D-Xylonate <=> 2-Dehydro-3-deoxy-D-xylonate. D-Xylonate <=> 2-Dehydro-3-deoxy-D-xylonate + H2O (R02429, EC 4.2.1.82). Catalysed by xylonate dehydratase: LX00_09680.
- 2,5-Dioxopentanoate => 2-Oxoglutarate. 2,5-Dioxopentanoate + NADP+ + H2O <=> 2-Oxoglutarate + NADPH + H+ (R00264, EC 1.2.1.26). Catalysed by 2,5-dioxopentanoate dehydrogenase: LX00_09870, LX00_09685, LX00_06590, LX00_05600.
- D-Ribulose 5-phosphate <=> D-Xylulose 5-phosphate (R01529, EC 5.1.3.1). Catalysed by ribulose-phosphate 3-epimerase: LX00_03215.
- D-Ribulose 1-phosphate <=> Glycerone phosphate + Glycolaldehyde (R12696, EC 4.1.2.17). Catalysed by L-fuculose-phosphate aldolase: LX00_01175.
